SRR9205718.asm1 (Gibbons-Lab/2021_microbiome_course_data): Nicotinate and nicotinamide metabolism
Organism: an organism or community that the file does not name
3 reactions and 3 genes.
The model file names no subsystems; reactions are grouped by the subsystem or pathway that their identifiers have in BiGG, VMH, KEGG or MetaCyc, so a group may be only a fragment of its pathway.

1. L-aspartate oxidase (ASPO2), EC 1.4.1.21
   L-Aspartate + NAD+ → 2 H+ + Iminoaspartate + NADH  (cytosol)
   Genes: k141_115_9 or k141_157_99

2. L-aspartate oxidase (ASPO2y), EC 1.4.1.21
   L-Aspartate + NADP+ → 2 H+ + Iminoaspartate + NADPH  (cytosol)
   Genes: k141_115_9 or k141_157_99

3. NAPRTase (rev) (NAPRT), EC 2.4.2.11
   H+ + Nicotinate + 5-Phospho-alpha-D-ribose 1-diphosphate ⇌ Nicotinate D-ribonucleotide + Diphosphate  (cytosol)
   Genes: k141_170_10